Sesquiterpenoid and triterpenoid biosynthesis in Burkholderia mallei (strain NCTC 10247)
Subsystem of Path2Models BMID000000140227, a genome-scale metabolic model of Burkholderia mallei (strain NCTC 10247). It holds 6 reactions and 4 genes.
The model assigns no subsystems; reactions are grouped by the KEGG pathway of their KEGG reaction, so a group may be only a fragment of its pathway. Arrows are two-way because the pipeline did not curate directions.

reaction | equation | compartment | EC | gene rule | PMID
farnesyl-diphosphate:farnesyl-diphosphate farnesyltransferase | 2 Farnesyl diphosphate <=> diphosphate(3-) + presqualene diphosphate | intracellular | 2.5.1.-, 2.5.1.103, 2.5.1.21, 2.5.1.96 | BMA10247_A2107 or MetaCyc_GH97_5625_MONOMER | -
presqualene-diphosphate diphosphate-lyase (reducing, squalene-forming) | H(+) + presqualene diphosphate + NADPH <=> diphosphate(3-) + squalene + NADP(+) | intracellular | 1.3.1.-, 1.3.1.96, 2.5.1.21 | BMA10247_A2107 or MetaCyc_GH97_5625_MONOMER | -
2-trans,6-trans-farnesol:NADP+ 1-oxidoreductase | H(+) + (2E,6E)-farnesal + NADPH <=> (2E,6E)-farnesol + NADP(+) | intracellular | 1.1.1.216 | - | -
squalene,NADPH:oxygen oxidoreductase (2,3-epoxidizing) | H(+) + squalene + dioxygen + NADPH <=> (S)-2,3-epoxysqualene + H2O + NADP(+) | intracellular | 1.14.13.132, 1.14.99.7 | - | -
squalene mutase (cyclizing) | squalene <=> hop-22(29)-ene | intracellular | 5.4.99.17 | BMA10247_A2394 or MetaCyc_GH97_5907_MONOMER | -
squalene mutase (cyclizing) | H2O + squalene <=> hopan-22-ol | intracellular | 4.2.1.129, 5.4.99.17 | BMA10247_A2394 | -

Genes: BMA10247_A2107, MetaCyc_GH97_5625_MONOMER, BMA10247_A2394, MetaCyc_GH97_5907_MONOMER